A KEGG organism pathway
Organism: Lodderomyces elongisporus (Eukaryotes > Fungi > Ascomycetes > Pichiomycetes) (part 3 of 8)
The steps and any description are KEGG's general ones. This genome's genes are matched to them by orthology.

[Reaction sequence 26]
2. 4-Aminobutanoate <=> Succinate semialdehyde. 4-Aminobutanoate + 2-Oxoglutarate <=> Succinate semialdehyde + L-Glutamate (R01648, EC 2.6.1.19). Catalysed by 4-aminobutyrate aminotransferase / (S)-3-amino-2-methylpropionate transaminase: UGA1 (PVL30_000994), PVL30_001245.
3. Succinate semialdehyde <=> Succinate. Succinate semialdehyde + NAD+ + H2O <=> Succinate + NADH + H+ (R00713, EC 1.2.1.16). Catalysed by succinate-semialdehyde dehydrogenase / glutarate-semialdehyde dehydrogenase: PVL30_001558, UGA2 (PVL30_003480). Alternatively: Succinate semialdehyde + NADP+ + H2O <=> Succinate + NADPH + H+ (R00714, EC 1.2.1.16, 1.2.1.79). Catalysed by succinate-semialdehyde dehydrogenase / glutarate-semialdehyde dehydrogenase: PVL30_001558, UGA2.

[Reaction sequence 27]
1. IMP <=> N6-(1,2-Dicarboxyethyl)-AMP. GTP + IMP + L-Aspartate <=> GDP + Orthophosphate + N6-(1,2-Dicarboxyethyl)-AMP (R01135, EC 6.3.4.4). Catalysed by adenylosuccinate synthase: ADE12 (PVL30_000468).
2. N6-(1,2-Dicarboxyethyl)-AMP <=> AMP. N6-(1,2-Dicarboxyethyl)-AMP <=> Fumarate + AMP (R01083, EC 4.3.2.2). Catalysed by adenylosuccinate lyase: ADE13.
3. AMP => ADP. ATP + AMP <=> 2 ADP (R00127, EC 2.7.4.3). Catalysed by adenylate kinase: ADK1 (PVL30_005521). Alternatively: Nucleoside triphosphate + AMP <=> NDP + ADP (R00333, EC 2.7.4.10). Catalysed by nucleoside-triphosphate--adenylate kinase: ADK2 (PVL30_003160).
4. ADP <=> ATP. ATP + NDP <=> ADP + Nucleoside triphosphate (R00331, EC 2.7.4.6). Catalysed by nucleoside-diphosphate kinase: NDK1.

[Reaction sequence 28]
1. Glycine + Lipoylprotein <=> [Protein]-S8-aminomethyldihydrolipoyllysine + CO2 (R03425, EC 1.4.4.2). Catalysed by glycine cleavage system P protein (glycine dehydrogenase): GCV2 (PVL30_000563).
2. [Protein]-S8-aminomethyldihydrolipoyllysine + Tetrahydrofolate <=> Dihydrolipoylprotein + 5,10-Methylenetetrahydrofolate + Ammonia (R04125, EC 2.1.2.10). Catalysed by glycine cleavage system T protein (aminomethyltransferase): GCV1 (PVL30_005534).
3. Dihydrolipoylprotein <=> Lipoylprotein. Dihydrolipoylprotein + NAD+ <=> Lipoylprotein + NADH + H+ (R03815, EC 1.8.1.4). Catalysed by dihydrolipoyl dehydrogenase: LPD1.
4. From the substrate of step 2: Glycine + Tetrahydrofolate <=> Ammonia + 5,10-Methylenetetrahydrofolate. Glycine + Tetrahydrofolate + NAD+ <=> 5,10-Methylenetetrahydrofolate + Ammonia + CO2 + NADH + H+ (R01221, EC 1.4.1.27). Catalysed by glycine cleavage system P protein (glycine dehydrogenase): GCV2; dihydrolipoyl dehydrogenase: LPD1; glycine cleavage system T protein (aminomethyltransferase): GCV1; glycine cleavage system H protein: GCV3 (PVL30_003038).

[Reaction sequence 29]
1. D-Galactose <=> alpha-D-Galactose (R10619, EC 5.1.3.3). Catalysed by aldose 1-epimerase: GAL10 (PVL30_001620).
2. alpha-D-Galactose <=> alpha-D-Galactose 1-phosphate. ATP + alpha-D-Galactose <=> ADP + alpha-D-Galactose 1-phosphate (R01092, EC 2.7.1.6). Catalysed by galactokinase: GAL1 (PVL30_001621).
3. alpha-D-Galactose 1-phosphate + UDP-glucose <=> UDP-alpha-D-galactose + D-Glucose 1-phosphate. UDP-glucose + alpha-D-Galactose 1-phosphate <=> D-Glucose 1-phosphate + UDP-alpha-D-galactose (R00955, EC 2.7.7.12). Catalysed by UDPglucose--hexose-1-phosphate uridylyltransferase: GAL7 (PVL30_001617).
4. UDP-alpha-D-galactose <=> UDP-glucose. UDP-glucose <=> UDP-alpha-D-galactose (R00291, EC 5.1.3.2). Catalysed by UDP-glucose 4-epimerase: GAL10.

[Reaction sequence 30]
1. 3-Methyl-2-oxobutanoic acid + Acetyl-CoA <=> alpha-Isopropylmalate. alpha-Isopropylmalate + CoA <=> Acetyl-CoA + 3-Methyl-2-oxobutanoic acid + H2O (R01213, EC 2.3.3.13). Catalysed by 2-isopropylmalate synthase: LEU4_1 (PVL30_001425), LEU4_3 (PVL30_003268).
2. alpha-Isopropylmalate => (2R,3S)-3-Isopropylmalate. alpha-Isopropylmalate <=> 2-Isopropylmaleate + H2O (R03968, EC 4.2.1.33). Catalysed by 3-isopropylmalate dehydratase: LEU1 (PVL30_000031). Then: (2R,3S)-3-Isopropylmalate <=> 2-Isopropylmaleate + H2O (R04001, EC 4.2.1.33). Catalysed by 3-isopropylmalate dehydratase: LEU1.
3. (2R,3S)-3-Isopropylmalate <=> 4-Methyl-2-oxopentanoate. (2R,3S)-3-Isopropylmalate + NAD+ <=> (2S)-2-Isopropyl-3-oxosuccinate + NADH + H+ (R04426, EC 1.1.1.85). Catalysed by 3-isopropylmalate dehydrogenase: LEU2 (PVL30_005088). Then: 4-Methyl-2-oxopentanoate + CO2 <=> (2S)-2-Isopropyl-3-oxosuccinate (R01652). Non-enzymatic.

[Reaction sequence 31]
1. Acetyl-CoA <=> Malonyl-CoA. ATP + Acetyl-CoA + HCO3- <=> ADP + Orthophosphate + Malonyl-CoA (R00742, EC 6.4.1.2). Catalysed by acetyl-CoA carboxylase / biotin carboxylase 1: ACC1 (PVL30_000514).
2. Malonyl-CoA <=> Malonyl-[acyl-carrier protein]. Malonyl-CoA + Acyl-carrier protein <=> CoA + Malonyl-[acyl-carrier protein] (R01626, EC 2.3.1.39, 2.3.1.86). Catalysed by [acyl-carrier-protein] S-malonyltransferase: PVL30_002727; fatty acid synthase subunit beta, fungi type: FAS1.
3. From the substrate of step 1: Acetyl-CoA <=> Acetyl-[acyl-carrier protein]. Acetyl-CoA + Acyl-carrier protein <=> CoA + Acetyl-[acyl-carrier protein] (R01624, EC 2.3.1.86). Catalysed by fatty acid synthase subunit beta, fungi type: FAS1.
4. Acetyl-[acyl-carrier protein] + Malonyl-[acyl-carrier protein] <=> Acetoacetyl-[acp]. Reaction R04355 (FAS2, CEM1), as in step 1 of reaction sequence 1.

[Reaction sequence 32]
1. D-Fructose 6-phosphate <=> D-Glucosamine 6-phosphate. L-Glutamine + D-Fructose 6-phosphate <=> L-Glutamate + D-Glucosamine 6-phosphate (R00768, EC 2.6.1.16). Catalysed by glutamine---fructose-6-phosphate transaminase (isomerizing): GFA1 (PVL30_003597).
2. D-Glucosamine 6-phosphate <=> N-Acetyl-D-glucosamine 6-phosphate. Acetyl-CoA + D-Glucosamine 6-phosphate <=> CoA + N-Acetyl-D-glucosamine 6-phosphate (R02058, EC 2.3.1.4). Catalysed by glucosamine-phosphate N-acetyltransferase: GNA1 (PVL30_001236).
3. N-Acetyl-D-glucosamine 6-phosphate <=> N-Acetyl-alpha-D-glucosamine 1-phosphate (R08193, EC 5.4.2.3). Catalysed by phosphoacetylglucosamine mutase: AGM1 (PVL30_003031).
4. N-Acetyl-alpha-D-glucosamine 1-phosphate <=> UDP-N-acetyl-alpha-D-glucosamine. UTP + N-Acetyl-alpha-D-glucosamine 1-phosphate <=> Diphosphate + UDP-N-acetyl-alpha-D-glucosamine (R00416, EC 2.7.7.23). Catalysed by UDP-N-acetylglucosamine/UDP-N-acetylgalactosamine diphosphorylase: UAP1 (PVL30_004964).

[Reaction sequence 33]
1. 3-Phospho-D-glycerate <=> 3-Phosphonooxypyruvate. 3-Phospho-D-glycerate + NAD+ <=> 3-Phosphonooxypyruvate + NADH + H+ (R01513, EC 1.1.1.95). Catalysed by D-3-phosphoglycerate dehydrogenase / 2-oxoglutarate reductase: SER3 (PVL30_000433).
2. 3-Phosphonooxypyruvate <=> O-Phospho-L-serine. O-Phospho-L-serine + 2-Oxoglutarate <=> 3-Phosphonooxypyruvate + L-Glutamate (R04173, EC 2.6.1.52). Catalysed by phosphoserine aminotransferase: SER1 (PVL30_001846).
3. O-Phospho-L-serine <=> L-Serine. O-Phospho-L-serine + H2O <=> L-Serine + Orthophosphate (R00582, EC 3.1.3.3). Catalysed by phosphoserine phosphatase: SER2 (PVL30_001054).

[Reaction sequence 34]
1. Chorismate <=> Prephenate (R01715, EC 5.4.99.5). Catalysed by chorismate mutase: ARO7 (PVL30_000854).
2. Prephenate <=> Phenylpyruvate. Prephenate <=> Phenylpyruvate + H2O + CO2 (R01373, EC 4.2.1.51). Catalysed by prephenate dehydratase: PHA2 (PVL30_002036).
3. Phenylpyruvate <=> L-Phenylalanine. L-Phenylalanine + 2-Oxoglutarate <=> Phenylpyruvate + L-Glutamate (R00694, EC 2.6.1.1, 2.6.1.5, 2.6.1.57, 2.6.1.9). Catalysed by histidinol-phosphate aminotransferase: HIS5; aromatic amino acid aminotransferase I / 2-aminoadipate transaminase: ARO8; aromatic amino acid aminotransferase II: ARO9 (PVL30_004402); aspartate aminotransferase, cytoplasmic: AAT2 (PVL30_002561); aspartate aminotransferase, mitochondrial: AAT1 (PVL30_000605).

[Reaction sequence 35]
1. Chorismate <=> Prephenate. Reaction R01715 (ARO7), as in step 1 of reaction sequence 34.
2. Prephenate <=> 3-(4-Hydroxyphenyl)pyruvate. Prephenate + NADP+ <=> 3-(4-Hydroxyphenyl)pyruvate + CO2 + NADPH + H+ (R01730, EC 1.3.1.13). Catalysed by prephenate dehydrogenase (NADP+): TYR1 (PVL30_003943).
3. 3-(4-Hydroxyphenyl)pyruvate <=> L-Tyrosine. L-Tyrosine + 2-Oxoglutarate <=> 3-(4-Hydroxyphenyl)pyruvate + L-Glutamate (R00734, EC 2.6.1.1, 2.6.1.5, 2.6.1.57, 2.6.1.9). Catalysed by histidinol-phosphate aminotransferase: HIS5; aromatic amino acid aminotransferase I / 2-aminoadipate transaminase: ARO8; aromatic amino acid aminotransferase II: ARO9; aspartate aminotransferase, cytoplasmic: AAT2; aspartate aminotransferase, mitochondrial: AAT1.

[Reaction sequence 36]
1. Dimethylallyl diphosphate + Isopentenyl diphosphate <=> Geranyl diphosphate. Dimethylallyl diphosphate + Isopentenyl diphosphate <=> Diphosphate + Geranyl diphosphate (R01658, EC 2.5.1.1). Catalysed by farnesyl diphosphate synthase: ERG20 (PVL30_001930); geranylgeranyl diphosphate synthase, type III: BTS1 (PVL30_004745).
2. Geranyl diphosphate + Isopentenyl diphosphate <=> trans,trans-Farnesyl diphosphate. Geranyl diphosphate + Isopentenyl diphosphate <=> Diphosphate + trans,trans-Farnesyl diphosphate (R02003, EC 2.5.1.10). Catalysed by farnesyl diphosphate synthase: ERG20; geranylgeranyl diphosphate synthase, type III: BTS1.
3. trans,trans-Farnesyl diphosphate + Isopentenyl diphosphate <=> Geranylgeranyl diphosphate. trans,trans-Farnesyl diphosphate + Isopentenyl diphosphate <=> Diphosphate + Geranylgeranyl diphosphate (R02061, EC 2.5.1.29). Catalysed by geranylgeranyl diphosphate synthase, type III: BTS1.

[Reaction sequence 37]
1. L-Glutamate <=> L-Glutamyl 5-phosphate. ATP + L-Glutamate <=> ADP + L-Glutamyl 5-phosphate (R00239, EC 2.7.2.11). Catalysed by glutamate 5-kinase: PRO1 (PVL30_002338).
2. L-Glutamyl 5-phosphate <=> L-Glutamate 5-semialdehyde. L-Glutamate 5-semialdehyde + Orthophosphate + NADP+ <=> L-Glutamyl 5-phosphate + NADPH + H+ (R03313, EC 1.2.1.41). Catalysed by glutamate-5-semialdehyde dehydrogenase: PRO2_1 (PVL30_003870).
3. L-Glutamate 5-semialdehyde <=> (S)-1-Pyrroline-5-carboxylate. L-Glutamate 5-semialdehyde <=> (S)-1-Pyrroline-5-carboxylate + H2O (R03314). Non-enzymatic.
4. (S)-1-Pyrroline-5-carboxylate <=> L-Proline. L-Proline + NADP+ <=> (S)-1-Pyrroline-5-carboxylate + NADPH + H+ (R01251, EC 1.5.1.2). Catalysed by pyrroline-5-carboxylate reductase: PRO3 (PVL30_004025).

[Reaction sequence 38]
1. Triacylglycerol <=> 1,2-Diacyl-sn-glycerol. Triacylglycerol + H2O <=> 1,2-Diacyl-sn-glycerol + Fatty acid (R02250, EC 3.1.1.3). Catalysed by triacylglycerol lipase: TGL2 (PVL30_001528); TAG lipase / steryl ester hydrolase / phospholipase A2 / LPA acyltransferase: TGL5 (PVL30_002315); TAG lipase / lysophosphatidylethanolamine acyltransferase: TGL3 (PVL30_003971); lipase ATG15: ATG15 (PVL30_005489).
2. 1,2-Diacyl-sn-glycerol <=> 1-Acylglycerol. 1,2-Diacyl-sn-glycerol + H2O <=> 1-Acylglycerol + Fatty acid (R02687, EC 3.1.1.3). Catalysed by triacylglycerol lipase: TGL2; TAG lipase / steryl ester hydrolase / phospholipase A2 / LPA acyltransferase: TGL5; TAG lipase / lysophosphatidylethanolamine acyltransferase: TGL3; lipase ATG15: ATG15.
3. 1-Acylglycerol <=> Glycerol. 1-Acylglycerol + H2O <=> Glycerol + Fatty acid (R01351, EC 3.1.1.23). Catalysed by acylglycerol lipase: PVL30_002992; acylglycerol lipase: PVL30_001817.

[Reaction sequence 39]
1. alpha-D-Glucose <=> alpha-D-Glucose 6-phosphate. Reaction R01786 (HXK2, GLK1, NAG5), as in step 1 of reaction sequence 9.
2. alpha-D-Glucose 6-phosphate <=> D-Glucose 1-phosphate. D-Glucose 1-phosphate <=> alpha-D-Glucose 6-phosphate (R00959, EC 5.4.2.2). Catalysed by phosphoglucomutase: PGM2 (PVL30_000020), PVL30_003772.
3. D-Glucose 1-phosphate <=> UDP-glucose. UTP + D-Glucose 1-phosphate <=> Diphosphate + UDP-glucose (R00289, EC 2.7.7.9). Catalysed by UTP--glucose-1-phosphate uridylyltransferase: UGP1 (PVL30_002761).

[Reaction sequence 40]
1. Phosphatidylethanolamine <=> Phosphatidyl-N-methylethanolamine. S-Adenosyl-L-methionine + Phosphatidylethanolamine <=> S-Adenosyl-L-homocysteine + Phosphatidyl-N-methylethanolamine (R02056, EC 2.1.1.17). Catalysed by phosphatidylethanolamine/phosphatidyl-N-methylethanolamine N-methyltransferase: OPI3 (PVL30_003536); phosphatidylethanolamine N-methyltransferase: CHO2 (PVL30_000208).
2. Phosphatidyl-N-methylethanolamine <=> Phosphatidyl-N-dimethylethanolamine. S-Adenosyl-L-methionine + Phosphatidyl-N-methylethanolamine <=> S-Adenosyl-L-homocysteine + Phosphatidyl-N-dimethylethanolamine (R03424, EC 2.1.1.71). Catalysed by phosphatidylethanolamine/phosphatidyl-N-methylethanolamine N-methyltransferase: OPI3.
3. Phosphatidyl-N-dimethylethanolamine <=> Phosphatidylcholine. S-Adenosyl-L-methionine + Phosphatidyl-N-dimethylethanolamine <=> S-Adenosyl-L-homocysteine + Phosphatidylcholine (R01320, EC 2.1.1.71). Catalysed by phosphatidylethanolamine/phosphatidyl-N-methylethanolamine N-methyltransferase: OPI3.

[Reaction sequence 41]
1. Ethanolamine <=> Ethanolamine phosphate. ATP + Ethanolamine <=> ADP + Ethanolamine phosphate (R01468, EC 2.7.1.82). Catalysed by ethanolamine kinase: PVL30_005017.
2. Ethanolamine phosphate <=> CDP-ethanolamine. CTP + Ethanolamine phosphate <=> Diphosphate + CDP-ethanolamine (R02038, EC 2.7.7.14). Catalysed by ethanolamine-phosphate cytidylyltransferase: MUQ1 (PVL30_001159).
3. CDP-ethanolamine <=> Phosphatidylethanolamine. CDP-ethanolamine + 1,2-Diacyl-sn-glycerol <=> CMP + Phosphatidylethanolamine (R02057, EC 2.7.8.1). Catalysed by ethanolaminephosphotransferase: EPT1 (PVL30_005252).

[Reaction sequence 42]
1. Phosphatidate <=> CDP-diacylglycerol. CTP + Phosphatidate <=> Diphosphate + CDP-diacylglycerol (R01799, EC 2.7.7.41). Catalysed by phosphatidate cytidylyltransferase: CDS1 (PVL30_004739).
2. CDP-diacylglycerol <=> Phosphatidylserine. CDP-diacylglycerol + L-Serine <=> CMP + Phosphatidylserine (R01800, EC 2.7.8.8). Catalysed by CDP-diacylglycerol---serine O-phosphatidyltransferase: CHO1 (PVL30_000767).
3. Phosphatidylserine <=> Phosphatidylethanolamine. Phosphatidylserine <=> Phosphatidylethanolamine + CO2 (R02055, EC 4.1.1.65). Catalysed by phosphatidylserine decarboxylase: PSD1 (PVL30_001466).

[Reaction sequence 43]
1. Carbamoyl phosphate + L-Ornithine <=> L-Citrulline. Carbamoyl phosphate + L-Ornithine <=> Orthophosphate + L-Citrulline (R01398, EC 2.1.3.3). Catalysed by ornithine carbamoyltransferase: ARG3 (PVL30_005567).
2. L-Citrulline + L-Aspartate <=> N-(L-Arginino)succinate. ATP + L-Citrulline + L-Aspartate <=> AMP + Diphosphate + N-(L-Arginino)succinate (R01954, EC 6.3.4.5). Catalysed by argininosuccinate synthase: ARG1 (PVL30_000512).
3. N-(L-Arginino)succinate <=> L-Arginine + Fumarate. N-(L-Arginino)succinate <=> Fumarate + L-Arginine (R01086, EC 4.3.2.1). Catalysed by argininosuccinate lyase: ARG4 (PVL30_005306).

[Reaction sequence 44 (genes listed for only part of it)]
1. D-Glucose 1-phosphate <=> UDP-glucose. Reaction R00289 (UGP1), as in step 3 of reaction sequence 39.
2. UDP-glucose <=> Amylose. UDP-glucose + Amylose <=> UDP + Amylose (R00292, EC 2.4.1.11). Catalysed by glycogen synthase: GSY1 (PVL30_000477); glycogenin: GLG1 (PVL30_001378), GLG2 (PVL30_003547).
3. From the substrate of step 1: D-Glucose 1-phosphate <=> ADP-glucose. Reaction R00948. No gene is listed for this step.
4. ADP-glucose <=> Amylose. Reaction R02421. No gene is listed for this step.
5. Amylose <=> Starch (R02110, EC 2.4.1.18). Catalysed by 1,4-alpha-glucan branching enzyme: GLC3 (PVL30_005717).

[Reaction sequence 45]
1. D-Mannose <=> D-Mannose 6-phosphate. ATP + D-Mannose <=> ADP + D-Mannose 6-phosphate (R01326, EC 2.7.1.1). Catalysed by hexokinase: HXK2, GLK1, NAG5.
2. D-Mannose 6-phosphate <=> D-Mannose 1-phosphate (R01818, EC 5.4.2.8). Catalysed by phosphomannomutase: PMM1 (PVL30_001589).
3. D-Mannose 1-phosphate <=> GDP-mannose. GTP + D-Mannose 1-phosphate <=> Diphosphate + GDP-mannose (R00885, EC 2.7.7.13). Catalysed by mannose-1-phosphate guanylyltransferase: MPG1 (PVL30_003774).

[Reaction sequence 46]
1. L-Arginine <=> L-Ornithine. L-Arginine + H2O <=> L-Ornithine + Urea (R00551, EC 3.5.3.1). Catalysed by arginase: CAR1 (PVL30_004884).
2. L-Ornithine <=> Putrescine. L-Ornithine <=> Putrescine + CO2 (R00670, EC 4.1.1.17). Catalysed by ornithine decarboxylase: SPE1 (PVL30_001321).

[Reaction sequence 47]
1. L-Serine + L-Homocysteine <=> L-Cystathionine. L-Serine + L-Homocysteine <=> L-Cystathionine + H2O (R01290, EC 4.2.1.22). Catalysed by cystathionine beta-synthase: CYS4 (PVL30_001564).
2. L-Cystathionine <=> L-Cysteine. L-Cystathionine + H2O <=> L-Cysteine + Ammonia + 2-Oxobutanoate (R01001, EC 4.4.1.1). Catalysed by cystathionine gamma-lyase: CYS3 (PVL30_002551).

[Reaction sequence 48]
1. Sphingosine <=> Sphingosine 1-phosphate. Sphingosine + ATP <=> Sphingosine 1-phosphate + ADP (R01926, EC 2.7.1.91). Catalysed by sphingosine kinase: LCB4 (PVL30_000437).
2. Sphingosine 1-phosphate <=> Ethanolamine phosphate. Sphingosine 1-phosphate <=> Ethanolamine phosphate + Hexadecenal (R06516, EC 4.1.2.27). Catalysed by sphinganine-1-phosphate aldolase: DPL1 (PVL30_003648).

[Reaction sequence 49]
1. Starch <=> D-Glucose 1-phosphate. Starch + Orthophosphate <=> Amylose + D-Glucose 1-phosphate (R02111, EC 2.4.1.1). Catalysed by glycogen phosphorylase: GPH1 (PVL30_005076); glycogen debranching enzyme: GDB1 (PVL30_004324).
2. D-Glucose 1-phosphate <=> D-Glucose 6-phosphate (R08639, EC 5.4.2.2). Catalysed by phosphoglucomutase: PGM2, PVL30_003772.

[Reaction sequence 50]
1. Octanoyl-[acp] <=> [Glycine cleavage system H]-N6-octanoyl-L-lysine. Octanoyl-[acp] + Glycine cleavage system H <=> [Glycine cleavage system H]-N6-octanoyl-L-lysine + Acyl-carrier protein (R12428, EC 2.3.1.181). Catalysed by lipoyl(octanoyl) transferase 2: PVL30_001501.
2. [Glycine cleavage system H]-N6-octanoyl-L-lysine <=> Dihydrolipoylprotein. [Glycine cleavage system H]-N6-octanoyl-L-lysine + [Fe-S] cluster scaffold protein carrying a [4Fe-4S]2+ cluster + 2 S-Adenosyl-L-methionine + 2 Reduced [2Fe-2S] ferredoxin + 8 H+ <=> Dihydrolipoylprotein + [Fe-S] cluster scaffold protein + 2 Hydrogen sulfide + 4 Fe2+ + 2 L-Methionine + 2 5'-Deoxyadenosine + 2 Oxidized [2Fe-2S] ferredoxin (R12424, EC 2.8.1.8). Catalysed by lipoyl synthase: PVL30_004106.

[Reaction sequence 51]
1. Octanoyl-CoA <=> [Lipoyl-carrier protein E2]-N6-octanoyl-L-lysine. Octanoyl-CoA + Lipoyl-carrier protein E2 <=> [Lipoyl-carrier protein E2]-N6-octanoyl-L-lysine + CoA (R12431, EC 2.3.1.-). Catalysed by octanoyl-CoA:protein transferase: PVL30_002202.
2. [Lipoyl-carrier protein E2]-N6-octanoyl-L-lysine <=> Enzyme N6-(dihydrolipoyl)lysine. [Lipoyl-carrier protein E2]-N6-octanoyl-L-lysine + [Fe-S] cluster scaffold protein carrying a [4Fe-4S]2+ cluster + 2 S-Adenosyl-L-methionine + 2 Reduced [2Fe-2S] ferredoxin + 8 H+ <=> Enzyme N6-(dihydrolipoyl)lysine + [Fe-S] cluster scaffold protein + 2 Hydrogen sulfide + 4 Fe2+ + 2 L-Methionine + 2 5'-Deoxyadenosine + 2 Oxidized [2Fe-2S] ferredoxin (R12423, EC 2.8.1.8). Catalysed by lipoyl synthase: PVL30_004106.

[Reaction sequence 52 (genes listed for only part of it)]
1. Dolichyl phosphate <=> N-Acetyl-D-glucosaminyldiphosphodolichol. UDP-N-acetyl-alpha-D-glucosamine + Dolichyl phosphate <=> UMP + N-Acetyl-D-glucosaminyldiphosphodolichol (R05969, EC 2.7.8.15). Catalysed by UDP-N-acetylglucosamine--dolichyl-phosphate N-acetylglucosaminephosphotransferase: ALG7 (PVL30_001901).
2. N-Acetyl-D-glucosaminyldiphosphodolichol <=> N,N'-Chitobiosyldiphosphodolichol. UDP-N-acetyl-D-glucosamine + N-Acetyl-D-glucosaminyldiphosphodolichol <=> UDP + N,N'-Chitobiosyldiphosphodolichol (R05970, EC 2.4.1.141). Catalysed by beta-1,4-N-acetylglucosaminyltransferase: ALG13 (PVL30_001335); beta-1,4-N-acetylglucosaminyltransferase: ALG14 (PVL30_003183).
3. N,N'-Chitobiosyldiphosphodolichol <=> (GlcNAc)2 (Man)1 (PP-Dol)1. GDP-D-mannose + N,N'-Chitobiosyldiphosphodolichol <=> GDP + G00003 (R05972, EC 2.4.1.142). Catalysed by beta-1,4-mannosyltransferase: ALG1 (PVL30_004230).
4. (GlcNAc)2 (Man)1 (PP-Dol)1 <=> (GlcNAc)2 (Man)2 (PP-Dol)1. GDP-D-mannose + G00003 <=> GDP + G00004 (R05973, EC 2.4.1.132). Catalysed by alpha-1,3/alpha-1,6-mannosyltransferase: ALG2 (PVL30_005586).
5. (GlcNAc)2 (Man)2 (PP-Dol)1 <=> (GlcNAc)2 (Man)3 (PP-Dol)1. GDP-D-mannose + G00004 <=> GDP + G00005 (R06238, EC 2.4.1.257). Catalysed by alpha-1,3/alpha-1,6-mannosyltransferase: ALG2.
6. (GlcNAc)2 (Man)3 (PP-Dol)1 <=> (GlcNAc)2 (Man)4 (PP-Dol)1. G00005 + GDP-D-mannose <=> G10526 + GDP (R06127, EC 2.4.1.131). Catalysed by alpha-1,2-mannosyltransferase: ALG11 (PVL30_005597).
7. (GlcNAc)2 (Man)4 (PP-Dol)1 <=> (GlcNAc)2 (Man)5 (PP-Dol)1. G10526 + GDP-D-mannose <=> G00006 + GDP (R06128, EC 2.4.1.131). Catalysed by alpha-1,2-mannosyltransferase: ALG11.
8. (GlcNAc)2 (Man)5 (PP-Dol)1 <=> (GlcNAc)2 (Man)6 (PP-Dol)1. Dolichyl phosphate D-mannose + G00006 <=> Dolichyl phosphate + G10595 (R06258, EC 2.4.1.258). Catalysed by alpha-1,3-mannosyltransferase: ALG3 (PVL30_005602).
9. (GlcNAc)2 (Man)6 (PP-Dol)1 <=> (GlcNAc)2 (Man)7 (PP-Dol)1. Dolichyl phosphate D-mannose + G10595 <=> Dolichyl phosphate + G10596 (R06259, EC 2.4.1.259). Catalysed by alpha-1,2-mannosyltransferase: ALG9 (PVL30_000552).
10. (GlcNAc)2 (Man)7 (PP-Dol)1 <=> (GlcNAc)2 (Man)8 (PP-Dol)1. Reaction R06260. No gene is listed for this step.
11. (GlcNAc)2 (Man)8 (PP-Dol)1 <=> (GlcNAc)2 (Man)9 (PP-Dol)1. Dolichyl phosphate D-mannose + G10597 <=> Dolichyl phosphate + G00007 (R06261, EC 2.4.1.261). Catalysed by alpha-1,2-mannosyltransferase: ALG9.
12. From the substrate of step 1: Dolichyl phosphate <=> Dolichyl beta-D-glucosyl phosphate. UDP-glucose + Dolichyl phosphate <=> UDP + Dolichyl beta-D-glucosyl phosphate (R01005, EC 2.4.1.117). Catalysed by dolichyl-phosphate beta-glucosyltransferase: ALG5 (PVL30_000092).
13. Dolichyl beta-D-glucosyl phosphate + (GlcNAc)2 (Man)9 (PP-Dol)1 <=> (Glc)1 (GlcNAc)2 (Man)9 (PP-Dol)1. Dolichyl D-glucosyl phosphate + G00007 <=> Dolichyl phosphate + G10598 (R06262, EC 2.4.1.267). Catalysed by alpha-1,3-glucosyltransferase: ALG6 (PVL30_002622).
14. (Glc)1 (GlcNAc)2 (Man)9 (PP-Dol)1 <=> (Glc)2 (GlcNAc)2 (Man)9 (PP-Dol)1. Dolichyl D-glucosyl phosphate + G10598 <=> Dolichyl phosphate + G10599 (R06263, EC 2.4.1.265). Catalysed by alpha-1,3-glucosyltransferase: ALG8 (PVL30_003666).
15. (Glc)2 (GlcNAc)2 (Man)9 (PP-Dol)1 <=> (Glc)3 (GlcNAc)2 (Man)9 (PP-Dol)1. Dolichyl D-glucosyl phosphate + G10599 <=> Dolichyl phosphate + G00008 (R06264, EC 2.4.1.256). Catalysed by alpha-1,2-glucosyltransferase: ALG10 (PVL30_003677).

[Reaction sequence 53 (genes listed for only part of it)]
1. Palmitoyl-CoA <=> trans-Hexadec-2-enoyl-CoA. Palmitoyl-CoA + FAD <=> trans-Hexadec-2-enoyl-CoA + FADH2 (R01279, EC 1.3.3.6, 1.3.8.7). Catalysed by acyl-CoA oxidase: POX1_1, POX1_2; acyl-CoA dehydrogenase: PVL30_002435.
2. trans-Hexadec-2-enoyl-CoA <=> (S)-3-Hydroxyhexadecanoyl-CoA. Reaction R04738. No gene is listed for this step.
3. (S)-3-Hydroxyhexadecanoyl-CoA <=> 3-Oxopalmitoyl-CoA. Reaction R04737. No gene is listed for this step.
4. 3-Oxopalmitoyl-CoA <=> Tetradecanoyl-CoA + Acetyl-CoA. Tetradecanoyl-CoA + Acetyl-CoA <=> CoA + 3-Oxopalmitoyl-CoA (R03991, EC 2.3.1.16). Catalysed by acetyl-CoA acyltransferase 1: POT1 (PVL30_000005), PVL30_001210, FOX3 (PVL30_002221).
5. Tetradecanoyl-CoA <=> trans-Tetradec-2-enoyl-CoA. Tetradecanoyl-CoA + FAD <=> trans-Tetradec-2-enoyl-CoA + FADH2 (R03990, EC 1.3.3.6, 1.3.8.7). Catalysed by acyl-CoA oxidase: POX1_1, POX1_2; acyl-CoA dehydrogenase: PVL30_002435.
6. trans-Tetradec-2-enoyl-CoA <=> (S)-3-Hydroxytetradecanoyl-CoA. Reaction R04740. No gene is listed for this step.
7. (S)-3-Hydroxytetradecanoyl-CoA <=> 3-Oxotetradecanoyl-CoA. Reaction R04739. No gene is listed for this step.
8. 3-Oxotetradecanoyl-CoA <=> Lauroyl-CoA + Acetyl-CoA. Lauroyl-CoA + Acetyl-CoA <=> CoA + 3-Oxotetradecanoyl-CoA (R03858, EC 2.3.1.16). Catalysed by acetyl-CoA acyltransferase 1: POT1, PVL30_001210, FOX3.
9. Lauroyl-CoA <=> 2-trans-Dodecenoyl-CoA. Lauroyl-CoA + FAD <=> 2-trans-Dodecenoyl-CoA + FADH2 (R03857, EC 1.3.3.6, 1.3.8.7). Catalysed by acyl-CoA oxidase: POX1_1, POX1_2; acyl-CoA dehydrogenase: PVL30_002435.
10. 2-trans-Dodecenoyl-CoA <=> (S)-3-Hydroxydodecanoyl-CoA. Reaction R04170. No gene is listed for this step.
11. (S)-3-Hydroxydodecanoyl-CoA <=> 3-Oxododecanoyl-CoA. Reaction R04741. No gene is listed for this step.
12. 3-Oxododecanoyl-CoA <=> Decanoyl-CoA + Acetyl-CoA. Decanoyl-CoA + Acetyl-CoA <=> CoA + 3-Oxododecanoyl-CoA (R04742, EC 2.3.1.16). Catalysed by acetyl-CoA acyltransferase 1: POT1, PVL30_001210, FOX3.
13. Decanoyl-CoA <=> trans-Dec-2-enoyl-CoA. Decanoyl-CoA + FAD <=> trans-Dec-2-enoyl-CoA + FADH2 (R04754, EC 1.3.3.6, 1.3.8.7). Catalysed by acyl-CoA oxidase: POX1_1, POX1_2; acyl-CoA dehydrogenase: PVL30_002435.
14. trans-Dec-2-enoyl-CoA <=> (S)-Hydroxydecanoyl-CoA. Reaction R04744. No gene is listed for this step.
15. (S)-Hydroxydecanoyl-CoA <=> 3-Oxodecanoyl-CoA. Reaction R04743. No gene is listed for this step.
16. 3-Oxodecanoyl-CoA <=> Octanoyl-CoA + Acetyl-CoA. Octanoyl-CoA + Acetyl-CoA <=> CoA + 3-Oxodecanoyl-CoA (R03778, EC 2.3.1.16). Catalysed by acetyl-CoA acyltransferase 1: POT1, PVL30_001210, FOX3.
17. Octanoyl-CoA <=> trans-Oct-2-enoyl-CoA. Octanoyl-CoA + FAD <=> trans-Oct-2-enoyl-CoA + FADH2 (R03777, EC 1.3.3.6, 1.3.8.7). Catalysed by acyl-CoA oxidase: POX1_1, POX1_2; acyl-CoA dehydrogenase: PVL30_002435.
18. trans-Oct-2-enoyl-CoA <=> (S)-3-Hydroxyoctanoyl-CoA. Reaction R04746. No gene is listed for this step.
19. (S)-3-Hydroxyoctanoyl-CoA <=> 3-Oxooctanoyl-CoA. Reaction R04745. No gene is listed for this step.
20. 3-Oxooctanoyl-CoA <=> Hexanoyl-CoA + Acetyl-CoA. Hexanoyl-CoA + Acetyl-CoA <=> CoA + 3-Oxooctanoyl-CoA (R04747, EC 2.3.1.16). Catalysed by acetyl-CoA acyltransferase 1: POT1, PVL30_001210, FOX3.
21. Hexanoyl-CoA <=> trans-Hex-2-enoyl-CoA. Hexanoyl-CoA + FAD <=> trans-Hex-2-enoyl-CoA + FADH2 (R04751, EC 1.3.3.6, 1.3.8.7). Catalysed by acyl-CoA oxidase: POX1_1, POX1_2; acyl-CoA dehydrogenase: PVL30_002435.
22. trans-Hex-2-enoyl-CoA <=> (S)-Hydroxyhexanoyl-CoA. Reaction R04749. No gene is listed for this step.
23. (S)-Hydroxyhexanoyl-CoA <=> 3-Oxohexanoyl-CoA. Reaction R04748. No gene is listed for this step.
24. 3-Oxohexanoyl-CoA <=> Butanoyl-CoA + Acetyl-CoA. Acetyl-CoA + Butanoyl-CoA <=> CoA + 3-Oxohexanoyl-CoA (R01177, EC 2.3.1.16, 2.3.1.9). Catalysed by acetyl-CoA C-acetyltransferase: ERG10 (PVL30_001005); acetyl-CoA acyltransferase 1: POT1, PVL30_001210, FOX3.
25. Butanoyl-CoA <=> Crotonoyl-CoA. Butanoyl-CoA + FAD <=> FADH2 + Crotonoyl-CoA (R01175, EC 1.3.3.6, 1.3.8.7). Catalysed by acyl-CoA oxidase: POX1_1, POX1_2; acyl-CoA dehydrogenase: PVL30_002435.
26. Crotonoyl-CoA <=> (S)-3-Hydroxybutanoyl-CoA. Reaction R03026. No gene is listed for this step.
27. (S)-3-Hydroxybutanoyl-CoA <=> Acetoacetyl-CoA. Reaction R01975. No gene is listed for this step.
28. Acetoacetyl-CoA <=> Acetyl-CoA. 2 Acetyl-CoA <=> CoA + Acetoacetyl-CoA (R00238, EC 2.3.1.16, 2.3.1.9). Catalysed by acetyl-CoA C-acetyltransferase: ERG10; acetyl-CoA acyltransferase 1: POT1, PVL30_001210, FOX3.

[Reaction sequence 54 (genes listed for only part of it)]
1. GTP <=> Formamidopyrimidine nucleoside triphosphate. GTP + H2O <=> Formamidopyrimidine nucleoside triphosphate (R00428, EC 3.5.4.16). Catalysed by GTP cyclohydrolase IA: FOL2 (PVL30_004855).
2. Formamidopyrimidine nucleoside triphosphate <=> 2,5-Diaminopyrimidine nucleoside triphosphate. Formamidopyrimidine nucleoside triphosphate + H2O <=> 2,5-Diaminopyrimidine nucleoside triphosphate + Formate (R05046, EC 3.5.4.16). Catalysed by GTP cyclohydrolase IA: FOL2.
3. 2,5-Diaminopyrimidine nucleoside triphosphate <=> 2,5-Diamino-6-(5'-triphosphoryl-3',4'-trihydroxy-2'-oxopentyl)-amino-4-oxopyrimidine (R05048, EC 3.5.4.16). Catalysed by GTP cyclohydrolase IA: FOL2.
4. 2,5-Diamino-6-(5'-triphosphoryl-3',4'-trihydroxy-2'-oxopentyl)-amino-4-oxopyrimidine <=> 7,8-Dihydroneopterin 3'-triphosphate. 7,8-Dihydroneopterin 3'-triphosphate + H2O <=> 2,5-Diamino-6-(5'-triphosphoryl-3',4'-trihydroxy-2'-oxopentyl)-amino-4-oxopyrimidine (R04639, EC 3.5.4.16). Catalysed by GTP cyclohydrolase IA: FOL2.
5. 7,8-Dihydroneopterin 3'-triphosphate <=> Dihydroneopterin phosphate. Reaction R04638. No gene is listed for this step.
6. Dihydroneopterin phosphate <=> 7,8-Dihydroneopterin. Reaction R04621. No gene is listed for this step.
  Alternative to steps 5-6: 7,8-Dihydroneopterin 3'-triphosphate <=> 7,8-Dihydroneopterin. 7,8-Dihydroneopterin 3'-triphosphate + 3 H2O <=> 7,8-Dihydroneopterin + 3 Orthophosphate (R04620, EC 3.1.3.1). Catalysed by alkaline phosphatase: PHO8_1 (PVL30_000322), PHO8_2 (PVL30_000324).
7. 7,8-Dihydroneopterin <=> 6-(Hydroxymethyl)-7,8-dihydropterin. 7,8-Dihydroneopterin <=> Glycolaldehyde + 6-(Hydroxymethyl)-7,8-dihydropterin (R03504, EC 4.1.2.25). Catalysed by dihydroneopterin aldolase / 2-amino-4-hydroxy-6-hydroxymethyldihydropteridine diphosphokinase / dihydropteroate synthase: FOL1 (PVL30_004597).

This pathway is Metabolic pathways - Lodderomyces elongisporus.
KEGG pathway lel01100
